Purine metabolism (De novo) in an organism or community that the file does not name
Subsystem of SRR9275034.asm1 (Gibbons-Lab/2021_microbiome_course_data), a genome-scale metabolic model of an organism or community that the file does not name. It holds 3 reactions and 4 genes.
The model file names no subsystems; reactions are grouped by the subsystem or pathway that their identifiers have in BiGG, VMH, KEGG or MetaCyc, so a group may be only a fragment of its pathway.

reaction | equation | compartment | EC | gene rule | PMID
Phosphoribosylamine---glycine ligase | ATP + Glycine + 5-Phospho-beta-D-ribosylamine <=> ADP + N1-(5-Phospho-D-ribosyl)glycinamide + H+ + Phosphate | cytosol | 6.3.4.13 | k141_34_131 | -
Phosphoribosylformylglycinamidine cyclo-ligase | ATP + 2-(Formamido)-N1-(5-phospho-D-ribosyl)acetamidine => ADP + 5-amino-1-(5-phospho-D-ribosyl)imidazole + Phosphate + H+ | cytosol | 6.3.3.1 | k141_34_132 | -
Phosphoribosylaminoimidazole carboxylase  ATP dependent | 5-amino-1-(5-phospho-D-ribosyl)imidazole + ATP + CO2 + H2O => 5-amino-1-(5-phospho-D-ribosyl)imidazole-4-carboxylate + ADP + 2 H+ + Phosphate | cytosol | - | k141_34_127 and k141_34_128 | -

Genes: k141_34_127, k141_34_128, k141_34_131, k141_34_132